AGORA2 Escherichia coli Nissle 1917: Phenylpropanoid biosynthesis
Organism: Escherichia coli Nissle 1917
4 reactions and 2 genes.

reaction | equation | compartment | EC | gene rule | PMID
CALDHOR: Coniferyl aldehyde:NADP oxidoreductase | Coniferaldehyde + Water + Nicotinamide adenine dinucleotide phosphate <-> Ferulate + 2 proton + Nicotinamide adenine dinucleotide phosphate - reduced | cytosol | - | WP_000173201.1 or ECOLIN_RS07315 | -
CALDOR: Coniferyl aldehyde:NAD oxidoreductase | Coniferaldehyde + Water + Nicotinamide adenine dinucleotide <-> Ferulate + 2 proton + Nicotinamide adenine dinucleotide - reduced | cytosol | - | ECOLIN_RS07315 or WP_000173201.1 | -
SALDOR: sinapoyl aldehyde:NADP oxidoreductase | Water + Nicotinamide adenine dinucleotide phosphate + Sinapaldehyde <-> 2 proton + Nicotinamide adenine dinucleotide phosphate - reduced + Sinapate | cytosol | - | WP_000173201.1 or ECOLIN_RS07315 | -
SPLALDOR: sinapoyl aldehyde:NAD oxidoreductase | Water + Nicotinamide adenine dinucleotide + Sinapaldehyde <-> 2 proton + Nicotinamide adenine dinucleotide - reduced + Sinapate | cytosol | - | ECOLIN_RS07315 or WP_000173201.1 | -

Genes: WP_000173201.1, ECOLIN_RS07315